Phosphatidylcholine Biosynthesis PC(16:1(9Z)/16:0) (SMP0150138)

Organism: Bos taurus
Category: Metabolite Pathway / Metabolic
Propagated by homology from SMP0014335

Description
Phosphatidylcholines (PC) are a class of phospholipids that incorporate a phosphocholine headgroup into a diacylglycerol backbone. They are the most abundant phospholipid in eukaryotic cell membranes and has both structural and signalling roles. In eukaryotes, there exist two phosphatidylcholine biosynthesis pathways: the Kennedy pathway and the methylation pathway. The Kennedy pathway begins with the direct phosphorylation of free choline into phosphocholine followed by conversion into CDP-choline and subsequently phosphatidylcholine. It is the major synthesis route in animals. The methylation pathway involves the 3 successive methylations of phosphatidylethanolamine to form phosphatidylcholine. The first reaction of the Kennedy pathway involves the cytosol-localized enzyme choline/ethanolamine kinase catalyzing the conversion of choline into phosphocholine. Second, choline-phosphate cytidylyltransferase, localized to the endoplasmic reticulum membrane, catalyzes the conversion of phosphocholine to CDP-choline. Last, choline/ethanolaminephosphotransferase catalyzes phosphatidylcholine biosynthesis from CDP-choline. It requires either magnesium or manganese ions as cofactors. A parallel Kennedy pathway forms phosphatidylethanolamine from ethanolamine - the only difference being a different enzyme, ethanolamine-phosphate cytidylyltransferase, catalyzing the second step. Phosphatidylethanolamine is also synthesized from phosphatidylserine in the mitochondrial membrane by phosphatidylserine decarboxylase. Phosphatidylethanolamine funnels into the methylation pathway in which phosphatidylethanolamine N-methyltransferase (PEMT) then catalyzes three sequential N-methylation steps to convert phosphatidylethanolamine to phosphatidylcholine. PEMT uses S-adenosyl-L-methionine as a methyl donor.

Reactions among these elements
1. Ethanolamine + Adenosine triphosphate => O-Phosphoethanolamine + Adenosine diphosphate + Hydrogen Ion; enzyme: Choline/ethanolamine kinase
2. Cytidine triphosphate + O-Phosphoethanolamine => Pyrophosphate + CDP-ethanolamine; enzyme: Ethanolamine-phosphate cytidylyltransferase (PCYT2)
3. CDP-ethanolamine + DG(16:1(9Z)/16:0/0:0) => Cytidine monophosphate + PE(16:1(9Z)/16:0); enzyme: Choline/ethanolaminephosphotransferase
4. S-Adenosylmethionine + PE(16:1(9Z)/16:0) => S-Adenosylhomocysteine + PE-NMe(16:1(9Z)/16:0); enzyme: Phosphatidylethanolamine N-methyltransferase
5. PE-NMe(16:1(9Z)/16:0) + S-Adenosylmethionine => PE-NMe2(16:1(9Z)/16:0) + S-Adenosylhomocysteine; enzyme: Phosphatidylethanolamine N-methyltransferase
6. S-Adenosylmethionine + PE-NMe2(16:1(9Z)/16:0) => S-Adenosylhomocysteine + PC(16:1(9Z)/16:0); enzyme: Phosphatidylethanolamine N-methyltransferase
7. Choline + Adenosine triphosphate => Phosphorylcholine + Adenosine diphosphate; enzyme: Choline/ethanolamine kinase
8. Phosphorylcholine + Cytidine triphosphate + Hydrogen Ion => CDP-Choline + Pyrophosphate; enzyme: Choline-phosphate cytidylyltransferase (PCYT2)
9. CDP-Choline + DG(16:1(9Z)/16:0/0:0) => Cytidine monophosphate + Hydrogen Ion + PC(16:1(9Z)/16:0); enzyme: Choline/ethanolaminephosphotransferase
10. Phosphorylcholine => CDP-Choline; enzyme: Choline-phosphate cytidylyltransferase A (PCYT2)
11. PS(16:1(9Z)/16:0) => PE(16:1(9Z)/16:0) + Carbon dioxide; enzyme: Phosphatidylserine decarboxylase, phosphatidylserine decarboxylase

Proteins
Ethanolamine-phosphate cytidylyltransferase (PCYT2, Q5EA75); Phosphatidylethanolamine N-methyltransferase (PEMT, Q7YRH6); Choline-phosphate cytidylyltransferase; Choline/ethanolamine kinase; Choline/EthanolaminePhosphoTransferase

Genes in the diagram
CHKA, CHPT1

Metabolites
Adenosine diphosphate; Adenosine triphosphate; Carbon dioxide; CDP-Choline; CDP-ethanolamine; Choline; Cytidine monophosphate; Cytidine triphosphate; DG(16:1(9Z)/16:0/0:0); Ethanolamine; Hydrogen Ion; O-Phosphoethanolamine; PC(16:1(9Z)/16:0); PE(16:1(9Z)/16:0); PE-NMe(16:1(9Z)/16:0); PE-NMe2(16:1(9Z)/16:0); Phosphorylcholine; PS(16:1(9Z)/16:0); Pyrophosphate; S-Adenosylhomocysteine; S-Adenosylmethionine

References
PMID 16305752, PMID 19393038, PMID 6859873